161 (emmaatlls/git_repository_emma): Murein Biosynthesis
Organism: an organism or community that the file does not name
13 reactions and 13 genes.
The model file names no subsystems; reactions are grouped by the subsystem or pathway that their identifiers have in BiGG, VMH, KEGG or MetaCyc, so a group may be only a fragment of its pathway.

- N-Acetyl-D-mannosamine + H2O + Phosphoenolpyruvate <-> N-Acetylneuraminate + Phosphate in the cytosol. N-Acetylneuraminate pyruvate-lyase (EC 2.5.1.56), no gene assigned.
- H2O + Two linked disacharide pentapeptide and tripeptide murein units (uncrosslinked, middle of chain) -> D-Alanine + Two linked disacharide tetrapeptide and tripeptide murein units (uncrosslinked, middle of chain) in the periplasm. Murein D,D-carboxypeptidase (murein5p3p) (periplasm) (EC 3.4.16.4), encoded by JKJGDJ_00589 or JKJGDJ_03032 or JKJGDJ_03751 or JKJGDJ_04823.
- 2 Undecaprenyl-diphospho-N-acetylmuramoyl-(N-acetylglucosamine)-L-ala-D-glu-meso-2,6-diaminopimeloyl-D-ala-D-ala [cytosol] -> 2 H+ [cytosol] + Two linked disacharide pentapeptide murein units (uncrosslinked, middle of chain) [periplasm] + 2 Undecaprenyl diphosphate [cytosol]. Murein polymerizing transglycosylase, encoded by JKJGDJ_01406 or JKJGDJ_01893 or JKJGDJ_02504 or JKJGDJ_05475 or (JKJGDJ_01406 and JKJGDJ_01893) or (JKJGDJ_01406 and JKJGDJ_02123) or (JKJGDJ_01406 and JKJGDJ_02504) or (JKJGDJ_01406 and JKJGDJ_03415) or (JKJGDJ_01406 and JKJGDJ_01893 and JKJGDJ_02123) or (JKJGDJ_01406 and JKJGDJ_01893 and JKJGDJ_03415) or (JKJGDJ_01406 and JKJGDJ_02123 and JKJGDJ_02504) or (JKJGDJ_01406 and JKJGDJ_02424 and JKJGDJ_03415) or (JKJGDJ_01406 and JKJGDJ_02504 and JKJGDJ_03415).
- Two linked disacharide pentapeptide murein units (uncrosslinked, middle of chain) -> D-Alanine + Two disacharide linked murein units, pentapeptide crosslinked tetrapeptide (A2pm->D-ala) (middle of chain) in the periplasm. Murein crosslinking transpeptidase 1A:(A2pm->D-ala) (periplasm), encoded by JKJGDJ_02128 or JKJGDJ_02504 or JKJGDJ_03414 or (JKJGDJ_02128 and JKJGDJ_03414) or (JKJGDJ_02128 and JKJGDJ_02504 and JKJGDJ_03414).
- H2O + Two disacharide linked murein units, pentapeptide crosslinked tetrapeptide (A2pm->D-ala) (middle of chain) -> D-Alanine + Two disacharide linked murein units, tetrapeptide corsslinked tetrapeptide (A2pm->D-ala) (middle of chain) in the periplasm. Murein D,D-carboxypeptidase (murein5px4p) (periplasm) (EC 3.4.16.4), encoded by JKJGDJ_00589 or JKJGDJ_03032 or JKJGDJ_03751 or JKJGDJ_04823.
- H2O + Two disacharide linked murein units, pentapeptide crosslinked tetrapeptide (A2pm->D-ala) (middle of chain) -> D-Alanyl-D-alanine + Two disacharide linked murein units, tripeptide crosslinked tetrapeptide (A2pm->D-ala) (middle of chain) in the periplasm. Murein L,D-carboxypeptidase (murein5px4p) (periplasm) (EC 3.4.17.13), no gene assigned.
- Two linked disacharide pentapeptide murein units (uncrosslinked, middle of chain) -> D-Alanyl-D-alanine + Two disacharide linked murein units, pentapeptide corsslinked tripeptide (A2pm->A2pm) (middle of chain) in the periplasm. Murein crosslinking transpeptidase 1B:(A2pm->A2pm) (periplasm), encoded by JKJGDJ_02504.
- H2O + Two disacharide linked murein units, pentapeptide corsslinked tripeptide (A2pm->A2pm) (middle of chain) -> D-Alanyl-D-alanine + Two disacharide linked murein units, tripeptide crosslinked tripeptide (A2pm->A2pm) (middle of chain) in the periplasm. Murein L,D-carboxypeptidase (murein5px3p) (periplasm) (EC 3.4.17.13), no gene assigned.
- H2O + Two linked disacharide pentapeptide murein units (uncrosslinked, middle of chain) -> D-Alanine + Two linked disacharide pentapeptide and tetrapeptide murein units (uncrosslinked, middle of chain) in the periplasm. Murein D,D-carboxypeptidase (murein5p5p) (periplasm) (EC 3.4.16.4), encoded by JKJGDJ_00589 or JKJGDJ_03032 or JKJGDJ_03751 or JKJGDJ_04823.
- H2O + Two linked disacharide pentapeptide and tetrapeptide murein units (uncrosslinked, middle of chain) -> D-Alanine + Two linked disacharide tetrapeptide murein units (uncrosslinked, middle of chain) in the periplasm. Murein D,D-carboxypeptidase (murein5p4p) (periplasm) (EC 3.4.16.4), encoded by JKJGDJ_00589 or JKJGDJ_03032 or JKJGDJ_03751 or JKJGDJ_04823.
- Two linked disacharide pentapeptide murein units (uncrosslinked, middle of chain) [periplasm] + Undecaprenyl-diphospho-N-acetylmuramoyl-(N-acetylglucosamine)-L-ala-D-glu-meso-2,6-diaminopimeloyl-D-ala-D-ala [cytosol] -> H+ [cytosol] + Three linked disacharide pentapeptide murein units (uncrosslinked, middle of chain) [periplasm] + Undecaprenyl diphosphate [cytosol]. Murein polymerizing transglycosylase 2 (three linked units), encoded by JKJGDJ_01406 or JKJGDJ_01893 or JKJGDJ_02504 or (JKJGDJ_01406 and JKJGDJ_01893) or (JKJGDJ_01406 and JKJGDJ_02123) or (JKJGDJ_01406 and JKJGDJ_02504) or (JKJGDJ_01406 and JKJGDJ_03415) or (JKJGDJ_01406 and JKJGDJ_01893 and JKJGDJ_02123) or (JKJGDJ_01406 and JKJGDJ_01893 and JKJGDJ_03415) or (JKJGDJ_01406 and JKJGDJ_02123 and JKJGDJ_02504) or (JKJGDJ_01406 and JKJGDJ_02424 and JKJGDJ_03415) or (JKJGDJ_01406 and JKJGDJ_02504 and JKJGDJ_03415).
- Three linked disacharide pentapeptide murein units (uncrosslinked, middle of chain) -> 2 D-Alanine + Three disacharide linked murein units (pentapeptide crosslinked tetrapeptide (A2pm->D-ala) tetrapeptide corsslinked tetrapeptide (A2pm->D-ala)) (middle of chain) in the periplasm. Murein crosslinking transpeptidase 1A:(A2pm->D-ala) (periplasm), encoded by JKJGDJ_02128 or JKJGDJ_02504 or JKJGDJ_03414 or (JKJGDJ_02128 and JKJGDJ_03414) or (JKJGDJ_02128 and JKJGDJ_02504 and JKJGDJ_03414).
- H2O + Three disacharide linked murein units (pentapeptide crosslinked tetrapeptide (A2pm->D-ala) tetrapeptide corsslinked tetrapeptide (A2pm->D-ala)) (middle of chain) -> D-Alanine + Three disacharide linked murein units (tetrapeptide crosslinked tetrapeptide (A2pm->D-ala) & tetrapeptide corsslinked tetrapeptide (A2pm->D-ala)) (middle of chain) in the periplasm. Murein D,D-carboxypeptidase (murein5px4px4p) (periplasm) (EC 3.4.16.4), encoded by JKJGDJ_00589 or JKJGDJ_03032 or JKJGDJ_03751 or JKJGDJ_04823.